A KEGG organism pathway
Organism: Synechococcus sp. NIES-970 (Prokaryotes > Bacteria > Cyanobacteriota > Picosynechococcus)
The steps and any description are KEGG's general ones. This genome's genes are matched to them by orthology.
Only part of this genome's gene assignments is listed here. (part 6 of 6)

Further reactions:
  L-Alanine <=> D-Alanine (R00401, EC 5.1.1.1). Catalysed by alanine racemase: alrA (NIES970_20680).
  Indole <=> L-Tryptophan. L-Serine + Indole <=> L-Tryptophan + H2O (R00674, EC 4.2.1.20). Catalysed by tryptophan synthase alpha chain: trpA; tryptophan synthase beta chain: trpB.
  Pyridoxal phosphate <=> Pyridoxamine phosphate. Pyridoxamine phosphate + H2O + Oxygen <=> Pyridoxal phosphate + Ammonia + Hydrogen peroxide (R00277, EC 1.4.3.5). Catalysed by pyridoxamine 5'-phosphate oxidase: pdxH, NIES970_15110.
  O-Phospho-L-serine <=> L-Cysteine. O-Phospho-L-serine + Hydrogen sulfide <=> L-Cysteine + Orthophosphate (R07274, EC 2.5.1.47). Catalysed by cysteine synthase: cysK, cysM.
  dTTP <=> dTMP. dTTP + H2O <=> dTMP + Diphosphate (R11323, EC 3.6.1.-). Catalysed by nucleoside triphosphate pyrophosphatase: maf.
  Thymidine <=> dTMP. dTMP + H2O <=> Thymidine + Orthophosphate (R01569, EC 3.1.3.5). Catalysed by 5'/3'-nucleotidase: surE_1, surE_2.
  7,8-Diaminononanoate <=> 8-Amino-7-(carboxyamino)nonanoate. 7,8-Diaminononanoate + CO2 <=> 8-Amino-7-(carboxyamino)nonanoate (R12933, EC 6.3.3.3). Catalysed by dethiobiotin synthetase: bioD.
  Biotin <=> Biotinyl-5'-AMP. ATP + Biotin <=> Diphosphate + Biotinyl-5'-AMP (R01074, EC 6.3.4.15). Catalysed by BirA family transcriptional regulator, biotin operon repressor / biotin---[acetyl-CoA-carboxylase] ligase: birA (NIES970_03580).
  Biotinyl-5'-AMP <=> Holo-[carboxylase]. Biotinyl-5'-AMP + Apo-[carboxylase] <=> AMP + Holo-[carboxylase] (R05145, EC 6.3.4.15). Catalysed by BirA family transcriptional regulator, biotin operon repressor / biotin---[acetyl-CoA-carboxylase] ligase: birA.
  Urea <=> HCO3-. Urea + 2 H2O <=> HCO3- + 2 Ammonia (R13420, EC 3.5.1.5). Catalysed by urease subunit alpha: ureC (NIES970_00420); urease subunit beta: ureB (NIES970_06060); urease subunit gamma: ureA (NIES970_01330).
  HCO3- <=> CO2. HCO3- + H+ <=> CO2 + H2O (R10092, EC 4.2.1.1). Catalysed by carbonic anhydrase: icfA (NIES970_02210); carbonic anhydrase: ecaA (NIES970_09110).
  Maltose <=> D-Glucose. Amylose + n D-Glucose <=> n Maltose (R05196, EC 2.4.1.25). Catalysed by 4-alpha-glucanotransferase: malQ.
  4a-Hydroxytetrahydrobiopterin <=> Dihydrobiopterin. 4a-Hydroxytetrahydrobiopterin <=> Dihydrobiopterin + H2O (R04734, EC 4.2.1.96). Catalysed by 4a-hydroxytetrahydrobiopterin dehydratase: phhB (NIES970_00140).
  L-Ornithine <=> L-Proline. L-Ornithine <=> L-Proline + Ammonia (R00671, EC 4.3.1.12). Catalysed by arginine dihydrolase / ornithine cyclodeaminase: NIES970_11570.
  Naringenin <=> Naringenin 7-O-beta-D-glucoside. Naringenin 7-O-beta-D-glucoside + H2O <=> Naringenin + beta-D-Glucose (R13081, EC 3.2.1.21). Catalysed by beta-glucosidase: NIES970_03670.
  L-2,4-Diaminobutanoate <=> 1,3-Diaminopropane. L-2,4-Diaminobutanoate <=> 1,3-Diaminopropane + CO2 (R07650, EC 4.1.1.86). Catalysed by L-2,4-diaminobutyrate decarboxylase: NIES970_28120.
  (S)-4-Hydroxymandelonitrile <=> Dhurrin. Dhurrin + H2O <=> (S)-4-Hydroxymandelonitrile + beta-D-Glucose (R10035, EC 3.2.1.21). Catalysed by beta-glucosidase: NIES970_03670.
  N-Acylsphingosine <=> Glucosylceramide. Glucosylceramide + H2O <=> D-Glucose + N-Acylsphingosine (R01498, EC 3.2.1.45). Catalysed by non-lysosomal glucosylceramidase: NIES970_25530.
  Reduced FMN <=> Prenylated FMNH2. Dimethylallyl phosphate + Reduced FMN <=> Prenylated FMNH2 + Orthophosphate (R11225, EC 2.5.1.129). Catalysed by flavin prenyltransferase: ubiX.
  S-(Hydroxymethyl)glutathione <=> S-Formylglutathione. S-(Hydroxymethyl)glutathione + NAD+ <=> S-Formylglutathione + NADH + H+ (R06983, EC 1.1.1.284). Catalysed by S-(hydroxymethyl)glutathione dehydrogenase / alcohol dehydrogenase: NIES970_11730.
  S-Formylglutathione <=> Formate. S-Formylglutathione + H2O <=> Formate + Glutathione (R00527, EC 3.1.2.12). Catalysed by S-formylglutathione hydrolase: NIES970_11740.
  Molybdoenzyme molybdenum cofactor <=> Guanylyl molybdenum cofactor. Molybdoenzyme molybdenum cofactor + GTP <=> Guanylyl molybdenum cofactor + Diphosphate (R11581, EC 2.7.7.77). Catalysed by molybdenum cofactor guanylyltransferase: mobA (NIES970_25580).
  5-Oxoproline <=> L-Glutamate. ATP + 5-Oxoproline + 2 H2O <=> ADP + Orthophosphate + L-Glutamate (R00251, EC 3.5.2.9). Catalysed by 5-oxoprolinase (ATP-hydrolysing): hyuA (NIES970_26130).
  Propanoate <=> Propanoyl-CoA. ATP + Propanoate + CoA <=> AMP + Diphosphate + Propanoyl-CoA (R00925, EC 6.2.1.1). Catalysed by acetyl-CoA synthetase: acsA.
  D-Tagatose 6-phosphate <=> D-Tagatose 1,6-bisphosphate. D-Tagatose 6-phosphate + ATP <=> D-Tagatose 1,6-bisphosphate + ADP (R03236, EC 2.7.1.11). Catalysed by ATP-dependent phosphofructokinase / diphosphate-dependent phosphofructokinase: pfkA.
  myo-Inositol 4-phosphate <=> myo-Inositol. myo-Inositol 4-phosphate + H2O <=> myo-Inositol + Orthophosphate (R01186, EC 3.1.3.25). Catalysed by myo-inositol-1(or 4)-monophosphatase: NIES970_03330, NIES970_08150.
  N1-(3-Aminopropyl)agmatine <=> Spermidine. N1-(3-Aminopropyl)agmatine + H2O <=> Spermidine + Urea (R10347, EC 3.5.3.24). Catalysed by N1-aminopropylagmatine ureohydrolase: speB (NIES970_14390).
  3,4-Dihydroxymandelaldehyde <=> 3,4-Dihydroxyphenylethyleneglycol. 3,4-Dihydroxyphenylethyleneglycol + NAD+ <=> 3,4-Dihydroxymandelaldehyde + NADH + H+ (R04880, EC 1.1.1.1). Catalysed by S-(hydroxymethyl)glutathione dehydrogenase / alcohol dehydrogenase: NIES970_11730.
  L-Glutamate 5-semialdehyde <=> L-Glutamate. L-Glutamate 5-semialdehyde + NAD+ + H2O <=> L-Glutamate + NADH + H+ (R00245, EC 1.2.1.88). Catalysed by RHH-type transcriptional regulator, proline utilization regulon repressor / proline dehydrogenase / delta 1-pyrroline-5-carboxylate dehydrogenase: putA.
  3'-Phosphoadenylyl sulfate <=> Adenylyl sulfate. 3'-Phosphoadenylyl sulfate + H2O <=> Adenylyl sulfate + Orthophosphate (R00508, EC 3.1.3.7). Catalysed by 3'(2'), 5'-bisphosphate nucleotidase: NIES970_26690.
  sn-Glycerol 3-phosphate <=> Glycerone phosphate. sn-Glycerol 3-phosphate + NAD+ <=> Glycerone phosphate + NADH + H+ (R00842, EC 1.1.1.94). Catalysed by glycerol-3-phosphate dehydrogenase (NAD(P)+): gpsA (NIES970_25600).
  sn-Glycerol 3-phosphate <=> Glycerone phosphate. sn-Glycerol 3-phosphate + NADP+ <=> Glycerone phosphate + NADPH + H+ (R00844, EC 1.1.1.94). Catalysed by glycerol-3-phosphate dehydrogenase (NAD(P)+): gpsA.
  sn-Glycerol 3-phosphate <=> Glycerol. ATP + Glycerol <=> ADP + sn-Glycerol 3-phosphate (R00847, EC 2.7.1.30). Catalysed by glycerol kinase: glpK (NIES970_25660).
  sn-Glycerol 3-phosphate <=> Glycerone phosphate. sn-Glycerol 3-phosphate + FAD <=> Glycerone phosphate + FADH2 (R00848, EC 1.1.5.3). Catalysed by glycerol-3-phosphate dehydrogenase: glpD (NIES970_25610).
  sn-Glycerol 3-phosphate <=> 1-Acyl-sn-glycerol 3-phosphate. Acyl phosphate + sn-Glycerol 3-phosphate <=> 1-Acyl-sn-glycerol 3-phosphate + Orthophosphate (R12241, EC 2.3.1.275). Catalysed by acyl phosphate:glycerol-3-phosphate acyltransferase: NIES970_08970.
  1,2-Diacyl-sn-glycerol <=> Phosphatidate. ATP + 1,2-Diacyl-sn-glycerol <=> ADP + Phosphatidate (R02240, EC 2.7.1.107). Catalysed by diacylglycerol kinase (ATP): dgk (NIES970_04930).
  1,2-Diacyl-sn-glycerol <=> 3-D-Glucosyl-1,2-diacylglycerol. UDP-glucose + 1,2-Diacyl-sn-glycerol <=> UDP + 3-D-Glucosyl-1,2-diacylglycerol (R02689, EC 2.4.1.336). Catalysed by 1,2-diacylglycerol 3-beta-glucosyltransferase: NIES970_13630.
  3-D-Glucosyl-1,2-diacylglycerol <=> 1,2-Diacyl-3-beta-D-galactosyl-sn-glycerol (R11080, EC 5.1.3.34). Catalysed by monoglucosyldiacylglycerol epimerase: NIES970_26090.
  N-Acetyl-D-glucosamine 6-phosphate <=> D-Glucosamine 6-phosphate. N-Acetyl-D-glucosamine 6-phosphate + H2O <=> D-Glucosamine 6-phosphate + Acetate (R02059, EC 3.5.1.25). Catalysed by N-acetylglucosamine-6-phosphate deacetylase: nagA (NIES970_00260).
  N-Acetyl-D-glucosamine 6-phosphate <=> N-Acetyl-D-mannosamine 6-phosphate (R02087, EC 5.1.3.9). Catalysed by N-acylglucosamine-6-phosphate 2-epimerase: nanE (NIES970_26390).
  N-Acetyl-D-glucosamine 6-phosphate <=> N-Acetylmuramic acid 6-phosphate. (R)-Lactate + N-Acetyl-D-glucosamine 6-phosphate <=> N-Acetylmuramic acid 6-phosphate + H2O (R08555, EC 4.2.1.126). Catalysed by N-acetylmuramic acid 6-phosphate etherase: NIES970_17190.
  3-(Methylthio)propanoate <=> 1,2-Dihydroxy-5-(methylthio)pent-1-en-3-one. 1,2-Dihydroxy-5-(methylthio)pent-1-en-3-one + Oxygen <=> 3-(Methylthio)propanoate + Formate + CO (R07363, EC 1.13.11.53). Catalysed by 1,2-dihydroxy-3-keto-5-methylthiopentene dioxygenase: NIES970_10440.
  CDP-diacylglycerol <=> Phosphatidylglycerophosphate. CDP-diacylglycerol + sn-Glycerol 3-phosphate <=> CMP + Phosphatidylglycerophosphate (R01801, EC 2.7.8.5). Catalysed by CDP-diacylglycerol---glycerol-3-phosphate 3-phosphatidyltransferase: pgsA (NIES970_11810).
  Phosphatidylglycerophosphate <=> Phosphatidylglycerol. Phosphatidylglycerophosphate + H2O <=> Phosphatidylglycerol + Orthophosphate (R02029, EC 3.1.3.27). Catalysed by phosphatidylglycerophosphatase: yqeG (NIES970_08880).
  D-Glucose 6-phosphate <=> D-Glucose. ATP + D-Glucose <=> ADP + D-Glucose 6-phosphate (R00299, EC 2.7.1.2). Catalysed by glucokinase: glk.
  D-Glucose 6-phosphate <=> D-Fructose 6-phosphate (R00771, EC 5.3.1.9). Catalysed by glucose-6-phosphate isomerase: pgi.
  Cys-Gly <=> Glycine + L-Cysteine. Cys-Gly + H2O <=> L-Cysteine + Glycine (R00899, EC 3.4.11.1, 3.4.11.2). Catalysed by leucyl aminopeptidase: pepA (NIES970_02480); aminopeptidase N: ape2 (NIES970_02630).
  Glutathione <=> R-S-Glutathione. RX + Glutathione <=> Halide + R-S-Glutathione (R03522, EC 2.5.1.18). Catalysed by glutathione S-transferase: gst_1 (NIES970_02030), NIES970_25260, gst_2 (NIES970_27160).
  R-S-Cysteinylglycine <=> S-Substituted L-cysteine. R-S-Cysteinylglycine + H2O <=> S-Substituted L-cysteine + Glycine (R04951, EC 3.4.11.1, 3.4.11.2). Catalysed by leucyl aminopeptidase: pepA; aminopeptidase N: ape2.
  Glutathione disulfide <=> Glutathione. Hydrogen peroxide + 2 Glutathione <=> Glutathione disulfide + 2 H2O (R00274, EC 1.11.1.9). Catalysed by glutathione peroxidase: gpo (NIES970_02040).
  Peptide <=> L-Proline. Peptide + H2O <=> L-Proline + Peptide (R00135, EC 3.4.11.5). Catalysed by proline iminopeptidase: pip (NIES970_01560).
  4-Hydroxy-2-oxoglutarate <=> Glyoxylate. 4-Hydroxy-2-oxoglutarate <=> Pyruvate + Glyoxylate (R00470, EC 4.1.3.42). Catalysed by 2-dehydro-3-deoxyphosphogluconate aldolase / (4S)-4-hydroxy-2-oxoglutarate aldolase: eda.
  L-Asparagine <=> L-Aspartate. L-Asparagine + H2O <=> L-Aspartate + Ammonia (R00485, EC 3.5.1.1). Catalysed by L-asparaginase: NIES970_09050; L-asparaginase / beta-aspartyl-peptidase: NIES970_07040.
  Nitrile <=> Ammonia. Nitrile + 2 H2O <=> Carboxylate + Ammonia (R00540, EC 3.5.5.1). Catalysed by nitrilase: NIES970_28770.
  ITP <=> IMP. ITP + H2O <=> IMP + Diphosphate (R00720, EC 3.6.1.66). Catalysed by XTP/dITP diphosphohydrolase: rdgB.
  ITP <=> IDP. ATP + IDP <=> ADP + ITP (R00722, EC 2.7.4.6). Catalysed by nucleoside-diphosphate kinase: ndk.
  Ethanol <=> Acetaldehyde. Ethanol + NADP+ <=> Acetaldehyde + NADPH + H+ (R00746, EC 1.1.1.2). Catalysed by alcohol/geraniol dehydrogenase (NADP+): NIES970_24450.
  Ethanol <=> Acetaldehyde. Ethanol + NAD+ <=> Acetaldehyde + NADH + H+ (R00754, EC 1.1.1.1). Catalysed by S-(hydroxymethyl)glutathione dehydrogenase / alcohol dehydrogenase: NIES970_11730.
  Dolichyl phosphate D-mannose <=> GDP-mannose + Dolichyl phosphate. GDP-mannose + Dolichyl phosphate <=> GDP + Dolichyl phosphate D-mannose (R01009, EC 2.4.1.83). Catalysed by dolichol-phosphate mannosyltransferase: cruG (NIES970_22800).
  ADP-ribose <=> D-Ribose 5-phosphate. ADP-ribose + H2O <=> AMP + D-Ribose 5-phosphate (R01054, EC 3.6.1.13, 3.6.1.-). Catalysed by ADP-ribose diphosphatase: nudF (NIES970_01990).
  Acyl-[acyl-carrier protein] <=> trans-2,3-Dehydroacyl-[acyl-carrier protein]. Acyl-[acyl-carrier protein] + NADP+ <=> trans-2,3-Dehydroacyl-[acyl-carrier protein] + NADPH + H+ (R01404, EC 1.3.1.10). Catalysed by enoyl-[acyl-carrier protein] reductase I: envM.
  Deoxycytidine <=> dCMP. dCMP + H2O <=> Deoxycytidine + Orthophosphate (R01664, EC 3.1.3.5). Catalysed by 5'/3'-nucleotidase: surE_1, surE_2.
  Pyridoxal <=> Pyridoxine. Pyridoxine + NADP+ <=> Pyridoxal + NADPH + H+ (R01708, EC 1.1.1.65). Catalysed by pyridoxine 4-dehydrogenase: NIES970_07300.
  Pyridoxal <=> Pyridoxamine. Pyridoxamine + H2O + Oxygen <=> Pyridoxal + Ammonia + Hydrogen peroxide (R01710, EC 1.4.3.5). Catalysed by pyridoxamine 5'-phosphate oxidase: pdxH, NIES970_15110.
  Pyridoxal <=> Pyridoxine. Pyridoxine + Oxygen <=> Pyridoxal + Hydrogen peroxide (R01711, EC 1.4.3.5). Catalysed by pyridoxamine 5'-phosphate oxidase: pdxH, NIES970_15110.
  (R)-S-Lactoylglutathione <=> (R)-Lactate. (R)-S-Lactoylglutathione + H2O <=> Glutathione + (R)-Lactate (R01736, EC 3.1.2.6). Catalysed by hydroxyacylglutathione hydrolase: gloB (NIES970_21040).
  Nicotinamide-beta-riboside <=> Nicotinamide D-ribonucleotide. Nicotinamide D-ribonucleotide + H2O <=> Nicotinamide-beta-riboside + Orthophosphate (R02323, EC 3.1.3.5). Catalysed by 5'/3'-nucleotidase: surE_1, surE_2.
  Nicotinamide D-ribonucleotide <=> NAD+. ATP + Nicotinamide D-ribonucleotide <=> Diphosphate + NAD+ (R00137, EC 2.7.7.18). Catalysed by nicotinate-nucleotide adenylyltransferase: nadD.
  Bilirubin <=> Biliverdin. Bilirubin + NAD+ <=> Biliverdin + NADH + H+ (R02391, EC 1.3.1.24). Catalysed by biliverdin reductase: bvdR (NIES970_00050).
  Bilirubin <=> Biliverdin. Bilirubin + NADP+ <=> Biliverdin + NADPH + H+ (R02393, EC 1.3.1.24). Catalysed by biliverdin reductase: bvdR.
  Deoxyuridine <=> dUMP. dUMP + H2O <=> Deoxyuridine + Orthophosphate (R02102, EC 3.1.3.5). Catalysed by 5'/3'-nucleotidase: surE_1, surE_2.
  (R)-S-Lactoylglutathione <=> Methylglyoxal. (R)-S-Lactoylglutathione <=> Glutathione + Methylglyoxal (R02530, EC 4.4.1.5). Catalysed by lactoylglutathione lyase: gloA (NIES970_06780).
  beta-D-Fructose 6-phosphate <=> alpha-D-Glucose 6-phosphate. alpha-D-Glucose 6-phosphate <=> beta-D-Fructose 6-phosphate (R02740, EC 5.3.1.9). Catalysed by glucose-6-phosphate isomerase: pgi.
  2-Deoxy-D-ribose 5-phosphate <=> D-Glyceraldehyde 3-phosphate. 2-Deoxy-D-ribose 5-phosphate <=> D-Glyceraldehyde 3-phosphate + Acetaldehyde (R01066, EC 4.1.2.4). Catalysed by deoxyribose-phosphate aldolase: deoC (NIES970_07460).
  3-Oxoacyl-[acyl-carrier protein] <=> (3R)-3-Hydroxyacyl-[acyl-carrier protein]. (3R)-3-Hydroxyacyl-[acyl-carrier protein] + NADP+ <=> 3-Oxoacyl-[acyl-carrier protein] + NADPH + H+ (R02767, EC 1.1.1.100). Catalysed by 3-oxoacyl-[acyl-carrier protein] reductase: fabG.
  (3R)-3-Hydroxyacyl-[acyl-carrier protein] <=> trans-2,3-Dehydroacyl-[acyl-carrier protein]. (3R)-3-Hydroxyacyl-[acyl-carrier protein] <=> trans-2,3-Dehydroacyl-[acyl-carrier protein] + H2O (R10208, EC 4.2.1.59). Catalysed by 3-hydroxyacyl-[acyl-carrier-protein] dehydratase: fabZ.
  UDP-N-acetylmuramoyl-L-alanine <=> UDP-N-acetylmuramoyl-L-alanyl-D-glutamate. ATP + UDP-N-acetylmuramoyl-L-alanine + D-Glutamate <=> ADP + Orthophosphate + UDP-N-acetylmuramoyl-L-alanyl-D-glutamate (R02783, EC 6.3.2.9). Catalysed by UDP-N-acetylmuramoylalanine--D-glutamate ligase: murD (NIES970_12100).
  UDP-N-acetylmuramoyl-L-alanyl-gamma-D-glutamyl-L-lysine <=> UDPMurNAc(oyl-L-Ala-D-gamma-Glu-L-Lys-D-Ala-D-Ala). ATP + UDP-N-acetylmuramoyl-L-alanyl-gamma-D-glutamyl-L-lysine + D-Alanyl-D-alanine <=> ADP + Orthophosphate + UDPMurNAc(oyl-L-Ala-D-gamma-Glu-L-Lys-D-Ala-D-Ala) (R04573, EC 6.3.2.10). Catalysed by UDP-N-acetylmuramoyl-tripeptide--D-alanyl-D-alanine ligase: murF.
  UDPMurNAc(oyl-L-Ala-D-gamma-Glu-L-Lys-D-Ala-D-Ala) <=> MurAc(oyl-L-Ala-D-gamma-Glu-L-Lys-D-Ala-D-Ala)-diphospho-undecaprenol. UDPMurNAc(oyl-L-Ala-D-gamma-Glu-L-Lys-D-Ala-D-Ala) + di-trans,poly-cis-Undecaprenyl phosphate <=> UMP + MurAc(oyl-L-Ala-D-gamma-Glu-L-Lys-D-Ala-D-Ala)-diphospho-undecaprenol (R05629, EC 2.7.8.13). Catalysed by phospho-N-acetylmuramoyl-pentapeptide-transferase: mraY.
  MurAc(oyl-L-Ala-D-gamma-Glu-L-Lys-D-Ala-D-Ala)-diphospho-undecaprenol <=> Undecaprenyl-diphospho-N-acetylmuramoyl-(N-acetylglucosamine)-L-alanyl-gamma-D-glutamyl-L-lysyl-D-alanyl-D-alanine. MurAc(oyl-L-Ala-D-gamma-Glu-L-Lys-D-Ala-D-Ala)-diphospho-undecaprenol + UDP-N-acetyl-alpha-D-glucosamine <=> Undecaprenyl-diphospho-N-acetylmuramoyl-(N-acetylglucosamine)-L-alanyl-gamma-D-glutamyl-L-lysyl-D-alanyl-D-alanine + UDP (R05662, EC 2.4.1.227). Catalysed by UDP-N-acetylglucosamine--N-acetylmuramyl-(pentapeptide) pyrophosphoryl-undecaprenol N-acetylglucosamine transferase: murG.
  Undecaprenyl-diphospho-N-acetylmuramoyl-(N-acetylglucosamine)-L-alanyl-gamma-D-glutamyl-L-lysyl-D-alanyl-D-alanine <=> Undecaprenyl-diphospho-N-acetylmuramoyl-(N-acetylglucosamine)-L-alanyl-D-isoglutaminyl-L-lysyl-D-alanyl-D-alanine. ATP + Undecaprenyl-diphospho-N-acetylmuramoyl-(N-acetylglucosamine)-L-alanyl-gamma-D-glutamyl-L-lysyl-D-alanyl-D-alanine + Ammonia <=> ADP + Orthophosphate + Undecaprenyl-diphospho-N-acetylmuramoyl-(N-acetylglucosamine)-L-alanyl-D-isoglutaminyl-L-lysyl-D-alanyl-D-alanine (R05030, EC 6.3.5.13). Catalysed by lipid II isoglutaminyl synthase (glutamine-hydrolysing): NIES970_18410; lipid II isoglutaminyl synthase (glutamine-hydrolysing): NIES970_11790.
  XTP <=> Xanthosine 5'-phosphate. XTP + H2O <=> Xanthosine 5'-phosphate + Diphosphate (R02720, EC 3.6.1.66). Catalysed by XTP/dITP diphosphohydrolase: rdgB.
  Pantetheine <=> Pantetheine 4'-phosphate. ATP + Pantetheine <=> ADP + Pantetheine 4'-phosphate (R02971, EC 2.7.1.33). Catalysed by type III pantothenate kinase: NIES970_25000.
  UDP-N-acetylmuramoyl-L-alanine <=> UDP-N-acetylmuramate. ATP + UDP-N-acetylmuramate + L-Alanine <=> ADP + Orthophosphate + UDP-N-acetylmuramoyl-L-alanine (R03193, EC 6.3.2.8). Catalysed by UDP-N-acetylmuramate--alanine ligase: murC (NIES970_00910).
  3'-AMP <=> Adenosine. 3'-AMP + H2O <=> Adenosine + Orthophosphate (R01562, EC 3.1.3.6). Catalysed by 5'/3'-nucleotidase: surE_1, surE_2.
  3'-UMP <=> Uridine. 3'-UMP + H2O <=> Uridine + Orthophosphate (R01877, EC 3.1.3.6). Catalysed by 5'/3'-nucleotidase: surE_1, surE_2.
  Cyanate <=> Carbamate. Cyanate + H+ + HCO3- <=> CO2 + Carbamate (R03546, EC 4.2.1.104). Catalysed by cyanate lyase: cynS (NIES970_16290).
  Carbamate <=> Carbamoyl phosphate. ATP + Carbamate <=> ADP + Carbamoyl phosphate (R01395, EC 6.3.5.5). Catalysed by carbamoyl-phosphate synthase large subunit: carB; carbamoyl-phosphate synthase small subunit: carA.
  L-Selenocysteine <=> L-Alanine + Hydrogen selenide. L-Selenocysteine + Reduced acceptor <=> Hydrogen selenide + L-Alanine + Acceptor (R03599, EC 4.4.1.16). Catalysed by cysteine desulfurase / selenocysteine lyase: sufS (NIES970_17950).
  Glutaminyl-tRNA <=> L-Glutamyl-tRNA(Gln). Glutaminyl-tRNA + L-Glutamate + Orthophosphate + ADP <=> L-Glutamyl-tRNA(Gln) + L-Glutamine + ATP + H2O (R03905, EC 6.3.5.7). Catalysed by aspartyl-tRNA(Asn)/glutamyl-tRNA(Gln) amidotransferase subunit A: gatA (NIES970_09570); aspartyl-tRNA(Asn)/glutamyl-tRNA(Gln) amidotransferase subunit B: gatB (NIES970_25940); aspartyl-tRNA(Asn)/glutamyl-tRNA(Gln) amidotransferase subunit C: gatC (NIES970_04560).
  3'-CMP <=> Cytidine. 3'-CMP + H2O <=> Cytidine + Orthophosphate (R02370, EC 3.1.3.6). Catalysed by 5'/3'-nucleotidase: surE_1, surE_2.
  Selenohomocysteine <=> L-Selenomethionine. Selenohomocysteine + 5-Methyltetrahydropteroyltri-L-glutamate <=> L-Selenomethionine + Tetrahydropteroyltri-L-glutamate (R09365, EC 2.1.1.13, 2.1.1.14). Catalysed by 5-methyltetrahydrofolate--homocysteine methyltransferase: metH; 5-methyltetrahydropteroyltriglutamate--homocysteine methyltransferase: metE.
  L-Selenomethionine <=> Selenomethionyl-tRNA(Met). ATP + L-Selenomethionine + tRNA(Met) <=> AMP + Diphosphate + Selenomethionyl-tRNA(Met) (R04773, EC 6.1.1.10). Catalysed by methionyl-tRNA synthetase: metG (NIES970_24170).
  Guanosine 3'-phosphate <=> Guanosine. Guanosine 3'-phosphate + H2O <=> Guanosine + Orthophosphate (R02148, EC 3.1.3.6). Catalysed by 5'/3'-nucleotidase: surE_1, surE_2.
  trans-3-Chloroallyl aldehyde <=> trans-3-Chloro-2-propene-1-ol. trans-3-Chloro-2-propene-1-ol + NAD+ <=> trans-3-Chloroallyl aldehyde + NADH + H+ (R05233, EC 1.1.1.1). Catalysed by S-(hydroxymethyl)glutathione dehydrogenase / alcohol dehydrogenase: NIES970_11730.
  cis-3-Chloroallyl aldehyde <=> cis-3-Chloro-2-propene-1-ol. cis-3-Chloro-2-propene-1-ol + NAD+ <=> cis-3-Chloroallyl aldehyde + NADH + H+ (R05234, EC 1.1.1.1). Catalysed by S-(hydroxymethyl)glutathione dehydrogenase / alcohol dehydrogenase: NIES970_11730.
  cis-2-Chloro-4-carboxymethylenebut-2-en-1,4-olide <=> 2-Chloromaleylacetate. cis-2-Chloro-4-carboxymethylenebut-2-en-1,4-olide + H2O <=> 2-Chloromaleylacetate (R05511, EC 3.1.1.45). Catalysed by carboxymethylenebutenolidase: NIES970_23800.
  (R)-Lipoate <=> Lipoyl-AMP. ATP + (R)-Lipoate <=> Diphosphate + Lipoyl-AMP (R07770, EC 6.3.1.20). Catalysed by lipoate---protein ligase: NIES970_04420.
  4-Fluoromuconolactone <=> 2-Maleylacetate. 4-Fluoromuconolactone + H2O <=> 2-Maleylacetate + Hydrofluoric acid (R08121, EC 3.1.1.45). Catalysed by carboxymethylenebutenolidase: NIES970_23800.
  Chlorophyll b <=> Chlorophyllide b. Chlorophyllide b + Phytyl diphosphate <=> Chlorophyll b + Diphosphate (R09067, EC 2.5.1.62). Catalysed by chlorophyll/bacteriochlorophyll a synthase: chlG.
  Linamarin <=> Acetone cyanohydrin. Linamarin + H2O <=> Acetone cyanohydrin + beta-D-Glucose (R10040, EC 3.2.1.21). Catalysed by beta-glucosidase: NIES970_03670.
  (S)-2-Aminobutanoate <=> 2-Oxobutanoate. (S)-2-Aminobutanoate + 2-Oxoglutarate <=> 2-Oxobutanoate + L-Glutamate (R10991, EC 2.6.1.42). Catalysed by branched-chain amino acid aminotransferase: ilvE.
  gamma-L-Glutamyl-L-2-aminobutyrate <=> Ophthalmate. ATP + gamma-L-Glutamyl-L-2-aminobutyrate + Glycine <=> ADP + Orthophosphate + Ophthalmate (R10994, EC 6.3.2.3). Catalysed by glutathione synthase: gshB.
  (R)-Lipoate <=> Enzyme N6-(lipoyl)lysine. ATP + (R)-Lipoate + [Lipoyl-carrier protein]-L-lysine <=> Protein N6-(lipoyl)lysine + AMP + Diphosphate (R11143, EC 6.3.1.20). Catalysed by lipoate---protein ligase: NIES970_04420.
  Acyl-[acyl-carrier protein] <=> Acyl phosphate. Acyl-[acyl-carrier protein] + Orthophosphate <=> Acyl phosphate + Acyl-carrier protein (R12240, EC 2.3.1.274). Catalysed by phosphate acyltransferase: plsX (NIES970_10370).
  (R)-Lipoate <=> Lipoylprotein. ATP + (R)-Lipoate + Glycine cleavage system H <=> Lipoylprotein + AMP + Diphosphate (R12433, EC 6.3.1.20). Catalysed by lipoate---protein ligase: NIES970_04420.
  Dihydrolipoate <=> Dihydrolipoyl-AMP. ATP + Dihydrolipoate <=> Dihydrolipoyl-AMP + Diphosphate (R12434). Catalysed by lipoate---protein ligase: NIES970_04420.
  Daidzin <=> Daidzein. Daidzin + H2O <=> Daidzein + beta-D-Glucose (R13051, EC 3.2.1.21). Catalysed by beta-glucosidase: NIES970_03670.
  Acyl-[acyl-carrier protein] + Malonyl-[acyl-carrier protein] <=> 3-Oxoacyl-[acyl-carrier protein] + CO2 + Acyl-carrier protein (R02768, EC 2.3.1.179). Catalysed by 3-oxoacyl-[acyl-carrier-protein] synthase II: fabF, fabB.

Other genes on the map:
  desE (NIES970_00620): fatty acid desaturase [K00507; EC 1.14.19.1]
  apcA (NIES970_22290): allophycocyanin alpha subunit [K02092]
  apcB (NIES970_22280): allophycocyanin beta subunit [K02093]
  apcC (NIES970_22270): phycobilisome core linker protein [K02094]
  apcE (NIES970_22080): phycobilisome core-membrane linker protein [K02096]
  apcF (NIES970_19990): phycobilisome core component [K02097]
  atpB (NIES970_07280): F-type H+-transporting ATPase subunit a [K02108]
  atpF (NIES970_07250): F-type H+-transporting ATPase subunit b [K02109]
  atpG_2 (NIES970_07260): F-type H+-transporting ATPase subunit b [K02109]
  atpE (NIES970_07270): F-type H+-transporting ATPase subunit c [K02110]
  atpA (NIES970_07230): ATP synthase F1, alpha subunit [K02111; EC 7.1.2.2, 7.2.2.1]
  atpD (NIES970_07390): ATP synthase beta chain [K02112; EC 7.1.2.2, 7.2.2.1]
  atpH (NIES970_07240): F-type H+-transporting ATPase subunit delta [K02113]
  atpC (NIES970_07400): F-type H+-transporting ATPase subunit epsilon [K02114]
  atpG_1 (NIES970_07220): F-type H+-transporting ATPase subunit gamma [K02115]
  ctaDI (NIES970_15050): cytochrome oxidase large subunit [K02274; EC 7.1.1.9]
  ctaCI (NIES970_15040): cytochrome oxidase subunit II [K02275; EC 7.1.1.9]
  ctaEI (NIES970_15060): cytochrome oxidase small subunit [K02276; EC 7.1.1.9]
  cpcA_1 (NIES970_16210): phycocyanin alpha chain [K02284]
  cpcA_2 (NIES970_23490): phycocyanin alpha chain [K02284]
  cpcB (NIES970_23480): phycocyanin beta chain [K02285]
  cpcC (NIES970_23500): phycocyanin-associated rod linker protein [K02286]
  cpcD (NIES970_23510): phycocyanin-associated, rod [K02287]
  cpcE (NIES970_23520): phycocyanin alpha subunit phycocyanobilin lyase, CpcE [K02288; EC 4.4.1.32]
  cpcF (NIES970_23530): phycocyanin alpha subunit phycocyanobilin lyase, CpcF [K02289; EC 4.4.1.32]
  cpcG (NIES970_06910): phycobilisome rod-core linker protein [K02290]
  petA (NIES970_20750): apocytochrome f [K02634]
  petB (NIES970_12040): cytochrome b6 [K02635]
  petD (NIES970_12030): cytochrome b6-f complex subunit 4 [K02637]
  petF_1 (NIES970_00060): ferredoxin [K02639]
  petF_2 (NIES970_00070): ferredoxin [K02639]
  petF_3 (NIES970_08160): ferredoxin [K02639]
  petF_4 (NIES970_08340): ferredoxin [K02639]
  petF_5 (NIES970_19320): ferredoxin [K02639]
  petG (NIES970_12660): cytochrome b6-f complex subunit 5 [K02640]
  petH (NIES970_11650): ferredoxin-NADP reductase [K02641; EC 1.18.1.2]
  petM (NIES970_01240): cytochrome b6-f complex subunit 7 [K02643]
  psaD (NIES970_12170): photosystem I subunit II [K02692]
  psaE (NIES970_15370): photosystem I subunit IV [K02693]
  psaF (NIES970_12310): photosystem I subunit III [K02694]
  psaJ (NIES970_12300): photosystem I subunit IX [K02697]
  psaK (NIES970_24620): photosystem I subunit X [K02698]
  psaL (NIES970_20120): photosystem I subunit XI [K02699]
  psbB (NIES970_04880): photosystem II CP47 chlorophyll apoprotein [K02704]
  psbC (NIES970_04500): photosystem II CP43 chlorophyll apoprotein [K02705]
  psbE (NIES970_06420): photosystem II cytochrome b559 subunit alpha [K02707]
  psbF (NIES970_06430): photosystem II cytochrome b559 subunit beta [K02708]
  psbH (NIES970_06880): photosystem II PsbH protein [K02709]
  psbJ (NIES970_06450): photosystem II PsbJ protein [K02711]
  psbL (NIES970_06440): photosystem II PsbL protein [K02713]
  psbO (NIES970_11600): photosystem II oxygen-evolving enhancer protein 1 [K02716]
  psbT (NIES970_11020): photosystem II PsbT protein [K02718]
  psbU (NIES970_03800): photosystem II PsbU protein [K02719]
  psbV (NIES970_00850): photosystem II cytochrome c550 [K02720]
  psbX (NIES970_07500): photosystem II PsbX protein [K02722]
  psbZ_1 (NIES970_01890): photosystem II PsbZ protein [K02724]
  NIES970_21620: penicillin-binding protein [K03587; EC 3.4.16.4]
  ndbA (NIES970_24360): type II NADH dehydrogenase A [K03885; EC 1.6.5.9]
  NIES970_01860: penicillin-binding protein 1A family protein [K05366; EC 2.4.99.28, 3.4.16.4]
  NIES970_26290: penicillin-binding protein 2 [K05515; EC 3.4.16.4]
  dacB_1 (NIES970_06960): D-alanyl-D-alanine carboxypeptidase/D-alanyl-D-alanine-endopeptidase [K07259; EC 3.4.16.4, 3.4.21.-]
  NIES970_16010: putative D-alanyl-D-alanine carboxypeptidase [K07260; EC 3.4.17.14]
  psbZ_2 (NIES970_25970): photosystem II Psb27 protein [K08902]
  psbW (NIES970_13810): photosystem II 13kDa protein [K08903]
  psbW2 (NIES970_01250): photosystem II Psb28-2 protein [K08904]
  petJ_1 (NIES970_24760): cytochrome c6 [K08906]
  petJ_2 (NIES970_25860): cytochrome c6 [K08906]

Name of this pathway: Metabolic pathways - Synechococcus sp. NIES-970
KEGG pathway synn01100

Modules complete in this genome:
  Lysine biosynthesis, DAP aminotransferase pathway, aspartate => lysine (M00527)
  Tocopherol/tocotorienol biosynthesis, homogentisate + phytyl/geranylgeranyl-PP => tocopherol/tocotorienol (M00112)
  Valine/isoleucine biosynthesis, pyruvate => valine / 2-oxobutanoate => isoleucine (M00019)
  Cysteine biosynthesis, serine => cysteine (M00021)
  Tryptophan biosynthesis, chorismate => tryptophan (M00023)
  C10-C20 isoprenoid biosynthesis, bacteria (M00364)
  Ornithine biosynthesis, glutamate => ornithine (M00028)
  De novo purine biosynthesis, PRPP + glutamine => IMP (M00048)
  Adenine ribonucleotide biosynthesis, IMP => ADP,ATP (M00049)
  Guanine ribonucleotide biosynthesis, IMP => GDP,GTP (M00050)
  Pyrimidine ribonucleotide biosynthesis, UMP => UDP/UTP,CDP/CTP (M00052)
  Deoxyribonucleotide biosynthesis, ADP/GDP/CDP/UDP => dATP/dGTP/dCTP/dUTP (M00053)
  beta-Oxidation, acyl-CoA synthesis (M00086)
  NAD(P)H:quinone oxidoreductase, chloroplasts and cyanobacteria (M00145)
  Citrate cycle, first carbon oxidation, oxaloacetate => 2-oxoglutarate (M00010)
  Glycolysis, core module involving three-carbon compounds (M00002)
  Pentose phosphate pathway (Pentose phosphate cycle) (M00004)
  PRPP biosynthesis, ribose-5P => PRPP (M00005)
  Pentose phosphate pathway, oxidative phase, glucose-6P => ribulose-5P (M00006)
  Glycolysis (Embden-Meyerhof pathway), glucose => pyruvate (M00001)
  NAD biosynthesis, aspartate => quinolinate => NAD (M00115)
  Pentose phosphate pathway, non-oxidative phase, fructose-6P => ribose-5P (M00007)
  Proline biosynthesis, glutamate => proline (M00015)
  Threonine biosynthesis, aspartate => homoserine => threonine (M00018)
  Heme biosynthesis, plants and bacteria, glutamate => heme (M00121)
  C5 isoprenoid biosynthesis, non-mevalonate pathway (M00096)
  Lycopene biosynthesis, geranylgeranyl-PP => lycopene (M00097)
  Assimilatory sulfate reduction, sulfate => H2S (M00176)
  Cytochrome c oxidase, prokaryotes (M00155)
  Glycine cleavage system (M00621)
  Assimilatory nitrate reduction, nitrate => ammonia (M00531)
  Isoleucine biosynthesis, threonine => 2-oxobutanoate => isoleucine (M00570)
  F-type ATPase, prokaryotes and chloroplasts (M00157)
  Leucine biosynthesis, 2-oxoisovalerate => 2-oxoisocaproate (M00432)
  Fatty acid biosynthesis, initiation (M00082)
  Fatty acid biosynthesis, elongation (M00083)
  Photosystem II (M00161)
  CAM (Crassulacean acid metabolism), dark (M00168)
  Pyruvate oxidation, pyruvate => acetyl-CoA (M00307)
  Photosystem I (M00163)
  Reductive pentose phosphate cycle (Calvin cycle) (M00165)
  Arginine biosynthesis, ornithine => arginine (M00844)
  Glycogen biosynthesis, glucose-1P => glycogen/starch (M00854)
  Lipoic acid biosynthesis, plants and bacteria, octanoyl-ACP => dihydrolipoyl-E2/H (M00881)
  Molybdenum cofactor biosynthesis, GTP => molybdenum cofactor (M00880)
  Proline degradation, proline => glutamate (M00970)
  UDP-GlcNAc biosynthesis, prokaryotes, Fru-6P => UDP-GlcNAc (M00909)
  Biotin biosynthesis, BioU pathway, pimeloyl-ACP/CoA => biotin (M00950)
  UDP-MurNAc biosynthesis, Fru-6P => UDP-MurNAc (M00995)
  GDP-L-Fuc biosynthesis, GDP-Man => GDP-L-Fuc (M01016)
  PreQ1 biosynthesis, GTP => 7-Aminomethyl-7-deazaguanine (M00988)
  Ornithine-ammonia cycle (M00978)
  Zeaxanthin biosynthesis, lycopene => beta-carotene => zeaxanthin (M01045)
  GDP-Man biosynthesis, Fru-6P => GDP-Man (M01000)

Related pathways:
  Glycolysis / Gluconeogenesis; Citrate cycle (TCA cycle); Pentose phosphate pathway; Pentose and glucuronate interconversions; Fructose and mannose metabolism; Galactose metabolism; Fatty acid biosynthesis; Fatty acid degradation; Ubiquinone and other terpenoid-quinone biosynthesis; Oxidative phosphorylation; Photosynthesis; Photosynthesis - antenna proteins; Arginine biosynthesis; Purine metabolism; Pyrimidine metabolism; Alanine, aspartate and glutamate metabolism; Glycine, serine and threonine metabolism; Monobactam biosynthesis; Cysteine and methionine metabolism; Valine, leucine and isoleucine degradation; Valine, leucine and isoleucine biosynthesis; Lysine biosynthesis; Lysine degradation; Arginine and proline metabolism; Carbapenem biosynthesis; Histidine metabolism; Tyrosine metabolism; Phenylalanine metabolism; Chlorocyclohexane and chlorobenzene degradation; Fluorobenzoate degradation; Tryptophan metabolism; Phenylalanine, tyrosine and tryptophan biosynthesis; Novobiocin biosynthesis; Phenazine biosynthesis; beta-Alanine metabolism; Selenocompound metabolism; Cyanoamino acid metabolism; D-Amino acid metabolism; Glutathione metabolism; Starch and sucrose metabolism; Other glycan degradation; Amino sugar and nucleotide sugar metabolism; Streptomycin biosynthesis; Lipopolysaccharide biosynthesis; O-Antigen nucleotide sugar biosynthesis; O-Antigen repeat unit biosynthesis; Exopolysaccharide biosynthesis; Peptidoglycan biosynthesis; Teichoic acid biosynthesis; Glycerolipid metabolism; Inositol phosphate metabolism; Glycerophospholipid metabolism; Sphingolipid metabolism; Pyruvate metabolism; Toluene degradation; Chloroalkane and chloroalkene degradation; Naphthalene degradation; Aminobenzoate degradation; Glyoxylate and dicarboxylate metabolism; Nitrotoluene degradation; Propanoate metabolism; Butanoate metabolism; C5-Branched dibasic acid metabolism; One carbon pool by folate; Methane metabolism; Carbon fixation by Calvin cycle; Other carbon fixation pathways; Thiamine metabolism; Riboflavin metabolism; Vitamin B6 metabolism; Nicotinate and nicotinamide metabolism; Pantothenate and CoA biosynthesis; Biotin metabolism; Lipoic acid metabolism; Folate biosynthesis; Porphyrin metabolism; Terpenoid backbone biosynthesis; Carotenoid biosynthesis; Pinene, camphor and geraniol degradation; Nitrogen metabolism; Sulfur metabolism; Degradation of flavonoids; Biosynthesis of various plant secondary metabolites; Biosynthesis of unsaturated fatty acids
